A KEGG organism pathway
Organism: Chlamydia trachomatis A/363 (Prokaryotes > Bacteria > Chlamydiota > Chlamydia)
The steps and any description are KEGG's general ones. This genome's genes are matched to them by orthology.

Reaction sequence 1 (genes listed for only part of it):
1. GTP => 2,5-Diamino-6-(5-phospho-D-ribosylamino)pyrimidin-4(3H)-one. GTP + 4 H2O <=> Formate + 2,5-Diamino-6-(5-phospho-D-ribosylamino)pyrimidin-4(3H)-one + 2 Orthophosphate (R00425, EC 3.5.4.25). Catalysed by 3,4-dihydroxy 2-butanone 4-phosphate synthase / GTP cyclohydrolase II: A363_00785.
2. 2,5-Diamino-6-(5-phospho-D-ribosylamino)pyrimidin-4(3H)-one => Dihydroneopterin phosphate. 2,5-Diamino-6-(5-phospho-D-ribosylamino)pyrimidin-4(3H)-one <=> Dihydroneopterin phosphate + H2O (R11072, EC 4.2.1.160). Catalysed by 2,5-diamino-6-(5-phospho-D-ribosylamino)pyrimidin-4(3H)-one isomerase/dehydratase: A363_00348.
3. Dihydroneopterin phosphate => 7,8-Dihydroneopterin. Reaction R04621. No gene is listed for this step.
4. 7,8-Dihydroneopterin => 6-(Hydroxymethyl)-7,8-dihydropterin. 7,8-Dihydroneopterin <=> Glycolaldehyde + 6-(Hydroxymethyl)-7,8-dihydropterin (R03504, EC 4.1.2.25). Catalysed by 7,8-dihydroneopterin aldolase/epimerase/oxygenase: A363_00659.
5. 6-(Hydroxymethyl)-7,8-dihydropterin => 6-Hydroxymethyl-7,8-dihydropterin diphosphate. ATP + 6-(Hydroxymethyl)-7,8-dihydropterin <=> AMP + 6-Hydroxymethyl-7,8-dihydropterin diphosphate (R03503, EC 2.7.6.3). Catalysed by 2-amino-4-hydroxy-6-hydroxymethyldihydropteridine diphosphokinase / dihydropteroate synthase: A363_00658.
6. From the product of step 4: 6-(Hydroxymethyl)-7,8-dihydropterin => Dihydropteroate. 6-(Hydroxymethyl)-7,8-dihydropterin + 4-Aminobenzoate <=> Dihydropteroate + H2O (R03066, EC 2.5.1.15). Catalysed by 2-amino-4-hydroxy-6-hydroxymethyldihydropteridine diphosphokinase / dihydropteroate synthase: A363_00658.
7. From the product of step 5: 6-Hydroxymethyl-7,8-dihydropterin diphosphate => Dihydropteroate. 6-Hydroxymethyl-7,8-dihydropterin diphosphate + 4-Aminobenzoate <=> Diphosphate + Dihydropteroate (R03067, EC 2.5.1.15). Catalysed by 2-amino-4-hydroxy-6-hydroxymethyldihydropteridine diphosphokinase / dihydropteroate synthase: A363_00658.
8. Dihydropteroate => Dihydrofolate. ATP + Dihydropteroate + L-Glutamate <=> ADP + Orthophosphate + Dihydrofolate (R02237, EC 6.3.2.12, 6.3.2.17). Catalysed by dihydrofolate synthase / folylpolyglutamate synthase: A363_00656.
9. Dihydrofolate <=> Tetrahydrofolate. Tetrahydrofolate + NAD+ <=> Dihydrofolate + NADH + H+ (R00936, EC 1.5.1.3). Catalysed by dihydrofolate reductase: A363_00657. Alternatively: Tetrahydrofolate + NADP+ <=> Dihydrofolate + NADPH + H+ (R00939, EC 1.5.1.3). Catalysed by dihydrofolate reductase: A363_00657.

Further reactions:
  7,8-Dihydroneopterin => 7,8-Dihydroxanthopterin. 7,8-Dihydroneopterin + Oxygen <=> 7,8-Dihydroxanthopterin + Formate + Glycolaldehyde (R11037, EC 1.13.11.81). Catalysed by 7,8-dihydroneopterin aldolase/epimerase/oxygenase: A363_00659.
  7,8-Dihydroneopterin <=> 7,8-Dihydromonapterin (R11073, EC 5.1.99.8). Catalysed by 7,8-dihydroneopterin aldolase/epimerase/oxygenase: A363_00659.
  Dihydrofolate <=> Folate. Dihydrofolate + NAD+ <=> Folate + NADH + H+ (R02235, EC 1.5.1.3). Catalysed by dihydrofolate reductase: A363_00657.
  Folate => Tetrahydrofolate. Tetrahydrofolate + 2 NAD+ <=> Folate + 2 NADH + 2 H+ (R00937, EC 1.5.1.3). Catalysed by dihydrofolate reductase: A363_00657.
  Tetrahydrofolate <=> THF-L-glutamate. ATP + Tetrahydrofolate + L-Glutamate <=> ADP + Orthophosphate + THF-L-glutamate (R00942, EC 6.3.2.17). Catalysed by dihydrofolate synthase / folylpolyglutamate synthase: A363_00656.
  Folate => Tetrahydrofolate. Tetrahydrofolate + 2 NADP+ <=> Folate + 2 NADPH + 2 H+ (R00940, EC 1.5.1.3). Catalysed by dihydrofolate reductase: A363_00657.
  Dihydrofolate <=> Folate. Dihydrofolate + NADP+ <=> Folate + NADPH + H+ (R02236, EC 1.5.1.3). Catalysed by dihydrofolate reductase: A363_00657.
  7,8-Dihydrobiopterin => Tetrahydrobiopterin. Tetrahydrobiopterin + NADP+ <=> 7,8-Dihydrobiopterin + NADPH + H+ (R11765, EC 1.5.1.3). Catalysed by dihydrofolate reductase: A363_00657.
  THF-polyglutamate <=> THF-polyglutamate. ATP + THF-polyglutamate(n) + L-Glutamate <=> ADP + Orthophosphate + THF-polyglutamate(n+1) (R04241, EC 6.3.2.17). Catalysed by dihydrofolate synthase / folylpolyglutamate synthase: A363_00656.

Compounds on the reference map, across all species:
GTP; Tetrahydrofolate; 5-Phospho-alpha-D-ribose 1-diphosphate; 4-Hydroxybenzoate; Chorismate; Glycolaldehyde; Dihydrobiopterin; Tetrahydrobiopterin; Dihydrofolate; Folate; 4-Aminobenzoate; Sepiapterin; Dihydropteroate; 5,6,7,8-Tetrahydromethanopterin; 6-(Hydroxymethyl)-7,8-dihydropterin; 2,5-Diamino-6-(5-phospho-D-ribosylamino)pyrimidin-4(3H)-one; Pyrimidodiazepine; 7,8-Dihydrobiopterin; THF-polyglutamate; 6-Pyruvoyltetrahydropterin; 6-Lactoyl-5,6,7,8-tetrahydropterin; 6-Hydroxymethyl-7,8-dihydropterin diphosphate; 7,8-Dihydroneopterin; 7,8-Dihydroneopterin 3'-triphosphate; Formamidopyrimidine nucleoside triphosphate; 2,5-Diaminopyrimidine nucleoside triphosphate; Molybdopterin; Dihydroneopterin phosphate; Neopterin; 7,8-Dihydromethanopterin; 2,5-Diamino-6-(5'-triphosphoryl-3',4'-trihydroxy-2'-oxopentyl)-amino-4-oxopyrimidine; Biopterin; THF-L-glutamate; 4-Amino-4-deoxychorismate; 4a-Hydroxytetrahydrobiopterin; 7-Cyano-7-carbaguanine; 7-Aminomethyl-7-carbaguanine; Molybdoenzyme molybdenum cofactor; Precursor Z; Tetrahydrosarcinapterin; Adenylated molybdopterin; Guanylyl molybdenum cofactor; 6-Carboxy-5,6,7,8-tetrahydropterin; 7-Carboxy-7-carbaguanine; L-threo-Tetrahydrobiopterin; 4-(beta-D-Ribofuranosyl)aniline 5'-phosphate; N-[(7,8-Dihydropterin-6-yl)methyl]-4-(beta-D-ribofuranosyl)aniline 5'-phosphate; 7,8-Dihydroneopterin 2'-phosphate; 7,8-Dihydroneopterin 2',3'-cyclic phosphate; 5,6,7,8-Tetrahydromonapterin; 7,8-Dihydromonapterin; 7,8-Dihydroxanthopterin; 7,8-Dihydromonapterin 3'-triphosphate; 4-(beta-D-Ribofuranosyl)phenol 5'-phosphate; (8S)-3',8-Cyclo-7,8-dihydroguanosine 5'-triphosphate; Cytidylyl molybdenum cofactor; Thio-molybdenum cofactor; 6-(1'-Hydroxy-2'-oxopropyl)-tetrahydropterin

The pathway described above: Folate biosynthesis - Chlamydia trachomatis A/363
KEGG pathway ctrq00790
Class: Metabolism > Metabolism of cofactors and vitamins

Modules complete in this genome:
  Tetrahydrofolate biosynthesis, mediated by ribA and trpF, GTP => THF (M00840)

Related pathways:
  Purine metabolism; Phenylalanine, tyrosine and tryptophan biosynthesis; One carbon pool by folate; Methane metabolism
